One subsystem of Aspergillus_nidulans.ASM1142v1-M--35.009554676422326 (zoey-rw/soil_microbe_GEMs), a genome-scale metabolic model of an organism or community that the file does not name: 11 reactions and 12 genes.
The model file names no subsystems; reactions are grouped by the subsystem or pathway that their identifiers have in BiGG, VMH, KEGG or MetaCyc, so a group may be only a fragment of its pathway.

1. D-Glucose:NADP+ 1-oxoreductase (1.1.1.47)
   alpha-D-glucose + NADP(3-) -> D-glucono-1,5-lactone + H+ + NADPH(4-)  (cytosol)
   KEGG R01521

2. D-Glucono-1.5-lactone lactonohydrolase (3.1.1.17)
   D-glucono-1,5-lactone + H2O -> D-gluconate + H+  (cytosol)
   Genes: CBF84531
   KEGG R01519

3. ATP:D-Gluconate 6-phosphotransferase (2.7.1.12)
   ATP(4-) + D-gluconate -> 6-phosphonatooxy-D-gluconate + ADP(3-) + H+  (cytosol)
   Genes: CBF75714
   KEGG R01737

4. 6-phospho-D-gluconate:NADP+ 2-oxidoreductase (decarboxylating) (1.1.1.44|1.1.1.351)
   6-phosphonatooxy-D-gluconate + NADP(3-) -> CO2 + NADPH(4-) + D-ribulose 5-phosphate  (cytosol)
   Genes: CBF75018 or CBF85462
   KEGG R01528

5. D-Ribulose-5-phosphate 3-epimerase (5.1.3.1)
   D-ribulose 5-phosphate <-> D-xylulose 5-phosphate  (cytosol)
   Genes: CBF79684
   KEGG R01529

6. sedoheptulose-7-phosphate:D-glyceraldehyde-3-phosphate glycolaldehyde transferase (2.2.1.1)
   aldehydo-D-ribose 5-phosphate(2-) + D-xylulose 5-phosphate <-> D-glyceraldehyde 3-phosphate(2-) + sedoheptulose 7-phosphate(2-)  (cytosol)
   Genes: CBF88981
   KEGG R01641

7. sedoheptulose-7-phosphate:D-glyceraldehyde-3-phosphate glyceronetransferase (2.2.1.2)
   D-glyceraldehyde 3-phosphate(2-) + sedoheptulose 7-phosphate(2-) <-> D-erythrose 4-phosphate(2-) + beta-D-fructofuranose 6-phosphate(2-)  (cytosol)
   Genes: CBF70159
   KEGG R01827

8. 2-deoxy-D-ribose-5-phosphate acetaldehyde-lyase (D-glyceraldehyde-3-phosphate-forming) (4.1.2.4)
   acetaldehyde + D-glyceraldehyde 3-phosphate(2-) <-> 2-deoxy-D-ribose 5-phosphate  (cytosol)
   Genes: CBF81466 or CBF76812
   KEGG R01066

9. D-ribose-5-phosphate aldose-ketose-isomerase (5.3.1.6)
   D-ribulose 5-phosphate <-> aldehydo-D-ribose 5-phosphate(2-)  (cytosol)
   Genes: CBF86858
   KEGG R01056

10. ATP:D-ribose-5-phosphate diphosphotransferase (2.7.6.1)
   ATP(4-) + aldehydo-D-ribose 5-phosphate(2-) -> AMP(2-) + H+ + 5-O-phosphonato-alpha-D-ribofuranosyl diphosphate(5-)  (cytosol)
   Genes: CBF71300
   KEGG R01049

11. D-Ribose 1.5-phosphomutase (5.4.2.2|5.4.2.7)
   alpha-D-ribose 1-phosphate(2-) <-> aldehydo-D-ribose 5-phosphate(2-)  (cytosol)
   Genes: CBF77191
   KEGG R01057

Subsystem: Pentose phosphate pathway